One subsystem of AGORA2 Acinetobacter baumannii IS 143, a genome-scale metabolic model of Acinetobacter baumannii IS 143, version 2.01: 3 reactions and 3 genes.

reaction | equation | compartment | EC | gene rule | PMID
maltose O-acetyltransferase | Acetyl-CoA + Maltose ⇌ Acetyl-maltose + CoA | cytosol | 2.3.1.79 | ACINIS143_RS21090 | -
alpha,alpha-trehalose-phosphate synthase (UDP-forming) | D-Glucose 6-phosphate + UDPglucose → H+ + alpha,alpha-Trehalose 6-phosphate + UDP | cytosol | 2.4.1.15 | ACINIS143_RS10170 | -
trehalose-phosphatase | H2O + alpha,alpha-Trehalose 6-phosphate → phosphate + Trehalose | cytosol | 3.1.3.12 | ACINIS143_RS10165 | -

Genes: ACINIS143_RS21090, ACINIS143_RS10165, ACINIS143_RS10170

Subsystem: Starch and sucrose metabolism